One subsystem of Mycoplasmatales_NWS_MAG_00008__testmultiplegenomes_RAST_fbamodel_SEED_model (TheMEMOLab/SalmonMicrobialGenomeAtlas_SMGA), a genome-scale metabolic model of an organism or community that the file does not name: 5 reactions and 4 genes.
The model file names no subsystems; reactions are grouped by the subsystem or pathway that their identifiers have in BiGG, VMH, KEGG or MetaCyc, so a group may be only a fragment of its pathway.

1. cis-(homo)3aconitate hydrolase, EC 4.2.1.114
   H2O + cis-(homo)3aconitate <=> (-)threo-iso(homo)3citrate  (cytosol_0)
   Genes: Mycoplasmatales_NWS_MAG_00008__testmultiplegenomes.RAST.CDS.291

2. S-(hydroxymethyl)glutathione synthase, EC 4.4.1.22
   GSH + Formaldehyde <=> S-(Hydroxymethyl)glutathione  (cytosol_0)
   Genes: unknown gene

3. ATP:D-fructose-6-phosphate 1-phosphotransferase, EC 2.7.1.11
   ATP + D-fructose-6-phosphate => ADP + H+ + D-fructose-1,6-bisphosphate  (cytosol_0)
   Genes: Mycoplasmatales_NWS_MAG_00008__testmultiplegenomes.RAST.CDS.691

4. D-Fructose-1,6-bisphosphate 1-phosphohydrolase, EC 3.1.3.11
   H2O + D-fructose-1,6-bisphosphate => Phosphate + D-fructose-6-phosphate  (cytosol_0)
   Genes: Mycoplasmatales_NWS_MAG_00008__testmultiplegenomes.RAST.CDS.226

5. D fructose 1 6 bisphosphate D glyceraldehyde 3 phosphate lyase glycerone phosphate forming, EC 4.1.2.13
   D-fructose-1,6-bisphosphate <=> Glycerone-phosphate + Glyceraldehyde3-phosphate  (cytosol_0)
   Genes: Mycoplasmatales_NWS_MAG_00008__testmultiplegenomes.RAST.CDS.894

Subsystem: Methane metabolism